# Base excision repair - Burkholderia humptydooensis 2002721687
KEGG pathway bul03410
Organism: Burkholderia humptydooensis 2002721687 (Prokaryotes > Bacteria > Betaproteobacteria > Burkholderia)
Derived from the reference map by orthology, which does not show that the pathway is active here.
Class: Genetic Information Processing > Replication and repair

Genes
  nth (BW21_2859): endonuclease III [K10773; EC 3.2.2.-, 4.2.99.18]
  ung (BW21_611): uracil-DNA glycosylase [K03648; EC 3.2.2.27]
  mutY (BW21_3370): A/G-specific adenine glycosylase [K03575; EC 3.2.2.31]
  mutM (BW21_3371): DNA-formamidopyrimidine glycosylase [K10563; EC 3.2.2.23, 4.2.99.18]
  BW21_105: hhH-GPD superbase excision DNA repair family protein [K01247; EC 3.2.2.21]
  BW21_1541: hhH-GPD superbase excision DNA repair family protein [K01247; EC 3.2.2.21]
  BW21_323: methyladenine glycosylase family protein [K01246; EC 3.2.2.20]
  BW21_1585: uracil-DNA glycosylase, 4 family protein [K21929; EC 3.2.2.27]
  xth (BW21_1466): exodeoxyribonuclease III [K01142; EC 3.1.11.2]
  xth (BW21_55): exodeoxyribonuclease III [K01142; EC 3.1.11.2]
  polA (BW21_4837): DNA polymerase I [K02335; EC 2.7.7.7]
  recJ (BW21_1503): single-stranded-DNA-specific exonuclease RecJ [K07462; EC 3.1.-.-]
  ligA (BW21_1603): DNA ligase, NAD-dependent [K01972; EC 6.5.1.2]
